AGORA 1.03 Stenotrophomonas rhizophila PCA13: Fatty acid oxidation
Organism: Stenotrophomonas rhizophila PCA13
12 reactions and 10 genes.

1. acetyl-CoA C-acyltransferase (butanoyl-CoA) (r) (ACACT2r), EC 2.3.1.16, 2.3.1.9
   Acetyl-CoA + Butanoyl-CoA <=> 3-Oxohexanoyl-CoA + CoA  (cytosol)
   Genes: (g.245260.CDS.2822 or g.245260.CDS.1241 or g.245260.CDS.3528) or (g.245260.CDS.2761 or g.245260.CDS.1241 or g.245260.CDS.3528 or g.245260.CDS.2822)

2. acetyl-CoA C-acyltransferase (hexanoyl-CoA) (r) (ACACT3r), EC 2.3.1.9
   Acetyl-CoA + Hexanoyl-CoA (n-C6:0CoA) <=> 3-Oxooctanoyl-CoA + CoA  (cytosol)
   Genes: g.245260.CDS.1241 or g.245260.CDS.3528 or g.245260.CDS.2822

3. acetyl-CoA C-acyltransferase (octanoyl-CoA) (r) (ACACT4r), EC 2.3.1.16, 2.3.1.9
   Acetyl-CoA + Octanoyl-CoA (n-C8:0CoA) <=> 3-Oxodecanoyl-CoA + CoA  (cytosol)
   Genes: g.245260.CDS.3528 or g.245260.CDS.1241 or g.245260.CDS.2822

4. acetyl-CoA C-acyltransferase (decanoyl-CoA) (r) (ACACT5r), EC 2.3.1.9
   Acetyl-CoA + Decanoyl-CoA (n-C10:0CoA) <=> 3-Oxododecanoyl-CoA + CoA  (cytosol)
   Genes: g.245260.CDS.3528 or g.245260.CDS.1241 or g.245260.CDS.2822

5. acetyl-CoA C-acyltransferase (dodecanoyl-CoA) (r) (ACACT6r), EC 2.3.1.16, 2.3.1.9
   Acetyl-CoA + Dodecanoyl-CoA (n-C12:0CoA) <=> 3-Oxotetradecanoyl-CoA + CoA  (cytosol)
   Genes: g.245260.CDS.2822 or g.245260.CDS.3528 or g.245260.CDS.1241

6. acetyl-CoA C-acyltransferase (tetradecanoyl-CoA) (r) (ACACT7r), EC 2.3.1.155, 2.3.1.16, 2.3.1.9
   Acetyl-CoA + Tetradecanoyl-CoA (n-C14:0CoA) <=> 3-oxopalmitoyl-CoA(4-) + CoA  (cytosol)
   Genes: g.245260.CDS.2822 or g.245260.CDS.1241 or g.245260.CDS.3528

7. fatty-acyl-ACP hydrolase (FA80ACPHi), EC 3.1.2.21
   H2O + Octanoyl-ACP (n-C8:0ACP) => acyl carrier protein + H+ + octanoate (n-C8:0)  (cytosol)
   Genes: g.245260.CDS.933

8. Acetyl Coenzyme A Acp Transacylase (ACOATA), EC 2.3.1.-, 2.3.1.179, 2.3.1.180
   acyl carrier protein + Acetyl-CoA <=> Acetyl-ACP + CoA  (cytosol)
   Genes: g.245260.CDS.3045 and (g.245260.CDS.3109 or g.245260.CDS.1179)

9. Malonyl Coenzyme A-Acp Transacylase (MCOATA), EC 2.3.1.-, 2.3.1.0, 2.3.1.39
   acyl carrier protein + Malonyl-CoA <=> CoA + Malonyl-[acyl-carrier protein]  (cytosol)
   Genes: g.245260.CDS.3734

10. fatty-acid-CoA thioesterase (hexadecanoate) (FACOAE160), EC 3.1.2.2, 3.1.2.22
   H2O + Palmitoyl-CoA (n-C16:0CoA) => CoA + H+ + Hexadecanoate (n-C16:0)  (cytosol)
   Genes: g.245260.CDS.2992

11. fatty-acid-CoA thioesterase (octadecanoate) (FACOAE180), EC 3.1.2.2
   H2O + Stearoyl-CoA (n-C18:0CoA) => CoA + H+ + octadecanoate (n-C18:0)  (cytosol)
   Genes: g.245260.CDS.2992

12. fatty-acid-CoA thioesterase (octadecenoate) (FACOAE181)
   H2O + Octadecenoyl-CoA (n-C18:1CoA) => CoA + H+ + octadecenoate (n-C18:1)  (cytosol)
   Genes: g.245260.CDS.2992